AGORA 1.03 Granulicatella adiacens ATCC 49175: Glycolysis/gluconeogenesis
Organism: Granulicatella adiacens ATCC 49175
32 reactions and 33 genes.

1. 6-phospho-beta-glucosidase, EC 3.2.1.86
   H2O + Salicin 6-phosphate => 2-(Hydroxymethyl)phenol + D-Glucose 6-phosphate  (cytosol)
   Genes: g.2710.peg.239 or g.2710.peg.1182

2. alpha-D-Glucose 6-phosphate ketol-isomerase, EC 5.1.3.15, 5.3.1.9
   D-Glucose 6-phosphate <=> beta-D-glucose 6-phosphate  (cytosol)
   Genes: g.2710.peg.988

3. beta-D-Glucose 6-phosphate ketol-isomerase, EC 5.3.1.9
   beta-D-glucose 6-phosphate <=> D-Fructose 6-phosphate  (cytosol)
   Genes: g.2710.peg.988

4. Phosphofructokinase, EC 2.7.1.11
   ATP + D-Fructose 6-phosphate => ADP + D-Fructose 1,6-bisphosphate + H+  (cytosol)
   Genes: 638301.3.peg.110

5. Fructose-Bisphosphate Aldolase, EC 4.1.2.13
   D-Fructose 1,6-bisphosphate <=> Dihydroxyacetone phosphate + Glyceraldehyde 3-phosphate  (cytosol)
   Genes: 638301.3.peg.1488

6. Triose-Phosphate Isomerase, EC 5.3.1.1
   Dihydroxyacetone phosphate <=> Glyceraldehyde 3-phosphate  (cytosol)
   Genes: 638301.3.peg.1300 or 638301.3.peg.144

7. Glyceraldehyde-3-Phosphate Dehydrogenase, EC 1.2.1.12, 1.2.1.59
   Glyceraldehyde 3-phosphate + NAD+ + phosphate <=> 3-Phospho-D-glyceroyl phosphate + H+ + NADH  (cytosol)
   Genes: 638301.3.peg.1302

8. Acylphosphatase, EC 3.6.1.7
   3-Phospho-D-glyceroyl phosphate + H2O => 3-Phospho-D-glycerate + H+ + phosphate  (cytosol)
   Genes: g.2710.peg.1371

9. Phosphoglycerate Kinase, EC 2.7.2.3
   3-Phospho-D-glycerate + ATP <=> 3-Phospho-D-glyceroyl phosphate + ADP  (cytosol)
   Genes: 638301.3.peg.1301

10. Diphosphoglyceromutase, EC 5.4.2.4
   3-Phospho-D-glyceroyl phosphate <=> 2,3-bisphosphonato-D-glycerate(5-) + H+  (cytosol)
   Genes: g.2710.peg.895

11. Phosphoglycerate Mutase, EC 5.4.2.1, 5.4.2.11, 5.4.2.12
   D-Glycerate 2-phosphate <=> 3-Phospho-D-glycerate  (cytosol)
   Genes: 638301.3.peg.1299 or 638301.3.peg.407

12. Glucose-6-Phosphate Isomerase, EC 5.3.1.9
   D-Glucose 6-phosphate <=> D-Fructose 6-phosphate  (cytosol)
   Genes: 638301.3.peg.1144

13. Phosphoglucomutase, EC 5.4.2.2, 5.4.2.5, 5.4.2.8
   D-Glucose 1-phosphate <=> D-Glucose 6-phosphate  (cytosol)
   Genes: g.2710.peg.162

14. Salicin 6 phosphate glucohydrolase
   H2O + Salicin 6-phosphate => 2-(Hydroxymethyl)phenol + beta-D-glucose 6-phosphate  (cytosol)
   Genes: (g.2710.peg.1182 or g.2710.peg.239) or (g.2710.peg.1182 or g.2710.peg.239)

15. Arbutin 6-phosphate glucohydrolase, EC 3.2.1.86
   Arbutin 6-phosphate + H2O => D-Glucose 6-phosphate + Hydroquinone  (cytosol)
   Genes: g.2710.peg.1182 or g.2710.peg.239

16. Arbutin 6-phosphate glucohydrolase
   Arbutin 6-phosphate + H2O => beta-D-glucose 6-phosphate + Hydroquinone  (cytosol)
   Genes: (g.2710.peg.1182 or g.2710.peg.239) or (g.2710.peg.1182 or g.2710.peg.239)

17. Acetyl Coenzyme A Synthetase, EC 6.2.1.1
   acetate + ATP + CoA => Acetyl-CoA + AMP + Diphosphate  (cytosol)

18. pyruvate dehydrogenase (dihydrolipoamide) reversible, EC 2.3.1.12, 2.3.1.168
   S-Acetyldihydrolipoamide + CoA <=> Acetyl-CoA + dihydrolipoamide  (cytosol)
   Genes: g.2710.peg.1367

19. pyruvate dehydrogenase (dihydrolipoamide dehydrogenase)
   dihydrolipoamide + NAD+ => H+ + lipoamide + NADH  (cytosol)
   Genes: g.2710.peg.1104 or g.2710.peg.1423

20. pyruvate dehydrogenase (lipoamide), EC 1.2.4.1
   H+ + lipoamide + pyruvate => S-Acetyldihydrolipoamide + CO2  (cytosol)

21. alcohol dehydrogenase (ethanol), EC 1.1.1.1, 1.1.1.71
   ethanol + NAD+ <=> acetaldehyde + H+ + NADH  (cytosol)
   Genes: g.2710.peg.1292 or g.2710.peg.1292

22. 6-phospho-beta-glucosidase
   6-Phospho-beta-D-glucosyl-(1,4)-D-glucose + H2O => D-Glucose 6-phosphate + D-glucose  (cytosol)
   Genes: (g.2710.peg.1182 or g.2710.peg.239) or (g.2710.peg.1182 or g.2710.peg.239)

23. Hexokinase (D-Glucose:ATP), EC 2.7.1.1, 2.7.1.2
   ATP + D-glucose => ADP + D-Glucose 6-phosphate + H+  (cytosol)
   Genes: 638301.3.peg.336

24. Enolase, EC 4.2.1.11
   D-Glycerate 2-phosphate <=> H2O + Phosphoenolpyruvate  (cytosol)
   Genes: 638301.3.peg.1298

25. Pyruvate Kinase, EC 2.7.1.40
   ADP + H+ + Phosphoenolpyruvate => ATP + pyruvate  (cytosol)
   Genes: g.2710.peg.543

26. L-Lactate Dehydrogenase, EC 1.1.1.27
   (S)-lactate + NAD+ <=> H+ + NADH + pyruvate  (cytosol)
   Genes: g.2710.peg.1263 or g.2710.peg.1263

27. phosphoenolpyruvate synthase, EC 2.7.9.2
   ATP + H2O + pyruvate => AMP + 2 H+ + Phosphoenolpyruvate + phosphate  (cytosol)
   Genes: g.2710.peg.358

28. fructose-1-phosphate kinase, EC 2.7.1.56
   ATP + D-Fructose 1-phosphate => ADP + D-Fructose 1,6-bisphosphate + H+  (cytosol)
   Genes: 638301.3.peg.700

29. glucose-1-phosphate adenylyltransferase, EC 2.7.7.27
   ATP + D-Glucose 1-phosphate + H+ => ADP alpha-D-glucoside(2-) + Diphosphate  (cytosol)
   Genes: g.2710.peg.1024 and g.2710.peg.1151

30. ATPD-glucose 6-phosphotransferase
   ATP + beta D-glucose => ADP + beta-D-glucose 6-phosphate + H+  (cytosol)
   Genes: g.2710.peg.1528

31. Phosphoenolpyruvate Carboxykinase (GTP)
   GTP + Oxaloacetate => CO2 + GDP + Phosphoenolpyruvate  (cytosol)
   Genes: g.2710.peg.455

32. Phosphofructokinase, EC 2.7.1.11, 2.7.1.144, 2.7.1.56
   ATP + D-Tagatose 6-phosphate => ADP + H+ + D-Tagatose 1,6-biphosphate  (cytosol)
   Genes: ((g.2710.peg.1005 or g.2710.peg.1602) and (g.2710.peg.1039 or g.2710.peg.1005)) or g.2710.peg.822

Genes: g.2710.peg.239, g.2710.peg.1182, g.2710.peg.1371, g.2710.peg.1292, g.2710.peg.895, 638301.3.peg.1298, 638301.3.peg.1488, 638301.3.peg.700, g.2710.peg.988, 638301.3.peg.1302, g.2710.peg.1024, g.2710.peg.1151, 638301.3.peg.336, g.2710.peg.1528, g.2710.peg.1263, g.2710.peg.1367, g.2710.peg.1104, g.2710.peg.1423, g.2710.peg.455, 638301.3.peg.110, g.2710.peg.1005, g.2710.peg.1602, g.2710.peg.1039, g.2710.peg.822, 638301.3.peg.1144, 638301.3.peg.1301, 638301.3.peg.1299, 638301.3.peg.407, g.2710.peg.162, g.2710.peg.358, g.2710.peg.543, 638301.3.peg.1300, 638301.3.peg.144